One subsystem of AGORA2 Streptococcus mutans TCI 153, a genome-scale metabolic model of Streptococcus mutans TCI 153, version 2.01: 11 reactions and 6 genes.

1. UDP-apiose:apigenin 7-O-beta-D-glucoside 2-O-beta-D-apiofuranosyltransferase
   Apigenin 7-O-beta-D-glucoside + UDP-apiose ⇌ Apigenin 7-O-[beta-D-apiosyl-(1->2)-beta-D-glucoside] + H+ + UDP  (cytosol)
   Genes: K7M_RS0101305

2. Digalacturonate hydrolase
   Digalacturonate + H2O ⇌ 2 D-Galacturonate  (cytosol)
   Genes: K7M_RS0104000 or WP_002290342.1

3. Inulin degradation by beta-2->1-fructanase
   29 H2O + Chicory inulin → 29 D-Fructose + D-glucose  (cytosol)

4. Beta-2-1 fructan degradation, extracellular, EC 3.2.1.65
   2 H2O + Kestose (2 fru, 1 glc inulin-type fructo-oligosaccharide) → 2 D-Fructose + D-glucose  (extracellular space)

5. Beta-2-1 fructan degradation, extracellular, EC 3.2.1.65
   4 H2O + Kestopentaose (4 fru, 1 glc inulin-type fructo-oligosaccharide) → 4 D-Fructose + D-glucose  (extracellular space)

6. Beta-2-1 fructan degradation, extracellular, EC 3.2.1.65
   3 H2O + Kestotetraose (3 fru, 1 glc inulin-type fructo-oligosaccharide) → 3 D-Fructose + D-glucose  (extracellular space)

7. a-galactosidase (stachyose), EC 3.2.1.22
   H2O + Stachyose ⇌ D-Galactose + Raffinose  (cytosol)
   Genes: WP_002290347.1 or K7M_RS0103970

8. Raffinose galactohydrolase, EC 3.2.1.22
   H2O + Raffinose → D-Galactose + Sucrose  (cytosol)
   Genes: K7M_RS0103970 or WP_002290347.1

9. sucrose hydrolyzing enzyme, EC 3.2.1.26
   H2O + Sucrose → D-Fructose + D-glucose  (cytosol)

10. raffinose hydrolyzing enzyme, EC 3.2.1.26
   H2O + Raffinose → D-Fructose + Melibiose  (cytosol)
   Genes: K7M_RS0100380

11. a-galactosidase (melibiose), EC 3.2.1.22
   H2O + Melibiose → D-Galactose + D-glucose  (cytosol)
   Genes: K7M_RS0103970 or WP_002290347.1

Genes: K7M_RS0101305, K7M_RS0104000, WP_002290342.1, K7M_RS0103970, WP_002290347.1, K7M_RS0100380

Subsystem: Plant polysaccharide degradation